SRR9275288.asm1 (Gibbons-Lab/2021_microbiome_course_data): Lysine metabolism
Organism: an organism or community that the file does not name
5 reactions and 3 genes.
The model file names no subsystems; reactions are grouped by the subsystem or pathway that their identifiers have in BiGG, VMH, KEGG or MetaCyc, so a group may be only a fragment of its pathway.

1. L-aminoadipate-semialdehyde dehydrogenase (NADH) (AASAD3), EC 1.2.1.31
   L 2 Aminoadipate 6 semialdehyde + H2O + NAD+ → L 2 Aminoadipate + 2 H+ + NADH  (cytosol)
   Rhea 12308, 12309; KEGG R03102; MetaNetX MNXR95158

2. 2 aminoadipate transaminase (AATA), EC 2.6.1.39
   2 Oxoadipate + L-Glutamate ⇌ L 2 Aminoadipate + 2-Oxoglutarate  (cytosol)
   Genes: k141_41_240 or k141_43_12
   Rhea 12601, 12602; KEGG R01939; MetaNetX MNXR95160

3. Glutaryl-CoA synthetase (GLCOAS), EC 6.2.1.6
   ATP + CoA + Glutarate → ADP + Glutaryl-CoA mitochondria + Phosphate  (cytosol)
   Genes: k141_41_214
   Rhea 14169, 14170; KEGG R02402; MetaNetX MNXR100212

4. Glutaryl CoAdihydrolipoamide S succinyltransferase (GLCOASYNT), EC 2.3.1.61
   S-Glutaryldihydrolipoamide + CoA ⇌ Dihydrolipoamide + Glutaryl-CoA mitochondria  (cytosol)
   MetaNetX MNXR100213

5. 2 Oxoadipatelipoamde 2 oxidoreductase decarboxylating and acceptor succinylating (OXOADLR), EC 1.2.4.2
   2 Oxoadipate + H+ + Lipoamide → S-Glutaryldihydrolipoamide + CO2  (cytosol)
   MetaNetX MNXR102246

Genes: k141_41_240, k141_43_12, k141_41_214